AGORA 1.03 Lactobacillus coryniformis subsp. coryniformis CECT 5711: Pyruvate metabolism
Organism: Lactobacillus coryniformis subsp. coryniformis CECT 5711
18 reactions and 35 genes.

- D-Glyceraldehyde + H+ + NADH <=> Glycerol + NAD+ in the cytosol. alcohol dehydrogenase (glycerol) (EC 1.1.1.21, 1.1.1.72), encoded by g.25201.CDS.1895 or g.25201.CDS.1185 or g.25201.CDS.67 or g.25201.CDS.2814 or g.25201.CDS.2043 or g.25201.CDS.1462.
- glycerone + Phosphoenolpyruvate => Dihydroxyacetone phosphate + pyruvate in the cytosol. Dihydroxyacetone phosphotransferase (EC 2.7.1.121), encoded by (g.25201.CDS.352 or g.25201.CDS.299) or (g.25201.CDS.299 or g.25201.CDS.352) or g.25201.CDS.949 or g.25201.CDS.50.
- Dihydroxyacetone phosphate => methylglyoxal + phosphate in the cytosol. Methylglyoxal Synthase (EC 4.2.3.3), encoded by g.25201.CDS.909.
- Reduced glutathione + methylglyoxal => (R)-S-lactoylglutathionate(1-) in the cytosol. Lactoylglutathione Lyase (EC 4.4.1.5), encoded by g.25201.CDS.2655.
- (R)-lactate + NAD+ <=> H+ + NADH + pyruvate in the cytosol. D-Lactate Dehydrogenase (EC 1.1.1.28), encoded by (g.25201.CDS.2020 or g.25201.CDS.323 or g.25201.CDS.1787) or (g.25201.CDS.2020 or g.25201.CDS.323 or g.25201.CDS.1787).
- CoA + pyruvate => Acetyl-CoA + Formate in the cytosol. pyruvate formate lyase (EC 2.3.1.54), encoded by (g.25201.CDS.1826 or g.25201.CDS.428) or (g.25201.CDS.587 or g.25201.CDS.1450).
- acetaldehyde + CoA + NAD+ <=> Acetyl-CoA + H+ + NADH in the cytosol. acetaldehyde dehydrogenase (acetylating) (EC 1.2.1.10), encoded by g.25201.CDS.2814.
- Acetyl-CoA + Carboxybiotin-carboxyl-carrier protein => Holocarboxylase (biotin covalent bound to Lys residue of apoC) + Malonyl-CoA in the cytosol. Acetyl-CoA:carbon-dioxide ligase (ADP-forming), encoded by g.25201.CDS.427 and (g.25201.CDS.2204 or g.25201.CDS.137).
- Acetyl-CoA + phosphate <=> Acetyl phosphate + CoA in the cytosol. phosphotransacetylase (EC 2.3.1.8), encoded by g.25201.CDS.862.
- acetate + ATP <=> Acetyl phosphate + ADP in the cytosol. acetate kinase (EC 2.7.2.1, 2.7.2.15), encoded by g.25201.CDS.2268 or g.25201.CDS.676 or g.25201.CDS.1855 or g.25201.CDS.6.
- Acetyl phosphate + H2O => acetate + H+ + phosphate in the cytosol. acylphosphatase (2) (EC 3.6.1.7), encoded by g.25201.CDS.2314.
- H+ + O2 + phosphate + pyruvate => Acetyl phosphate + CO2 + Hydrogen peroxide in the cytosol. pyruvate oxidase, encoded by g.25201.CDS.1637 or g.25201.CDS.2410.
- 2 Ferricytochrome c + (R)-lactate => 2 Ferrocytochrome C + 2 H+ + pyruvate in the cytosol. D-Lactate dehydrogenase irreversible, encoded by g.25201.CDS.1787 or g.25201.CDS.323 or g.25201.CDS.2020.
- (S)-lactate => acetaldehyde + Formate in the cytosol. S lactate acetaldehyde lyase formate forming, irreversible, encoded by g.25201.CDS.885.
- (R)-lactate + Ubiquinone-8 => pyruvate + Ubiquinol-8 in the cytosol. D-lactate dehydrogenase, encoded by g.25201.CDS.1787 or g.25201.CDS.2020 or g.25201.CDS.323.
- 2 Ferricytochrome c + (S)-lactate => 2 Ferrocytochrome C + 2 H+ + pyruvate in the cytosol. L-Lactate dehydrogenase, irreversible, encoded by g.25201.CDS.2346 or g.25201.CDS.2237 or g.25201.CDS.2593 or g.25201.CDS.2286.
- (S)-lactate + Ubiquinone-8 => pyruvate + Ubiquinol-8 in the cytosol. L-Lactate dehydrogenase (ubiquinone) (EC 1.1.2.3), encoded by g.25201.CDS.2346 or g.25201.CDS.2237 or g.25201.CDS.2593 or g.25201.CDS.2286.
- (S)-lactate + Menaquinone 8 => Menaquinol 8 + pyruvate in the cytosol. L-Lactate dehydrogenase (menaquinone) (EC 1.1.2.3), encoded by g.25201.CDS.2237 or g.25201.CDS.2593 or g.25201.CDS.2286 or g.25201.CDS.2346.

Genes: g.25201.CDS.2814, g.25201.CDS.427, g.25201.CDS.2204, g.25201.CDS.137, g.25201.CDS.2268, g.25201.CDS.676, g.25201.CDS.1855, g.25201.CDS.6, g.25201.CDS.2314, g.25201.CDS.1895, g.25201.CDS.1185, g.25201.CDS.67, g.25201.CDS.2043, g.25201.CDS.1462, g.25201.CDS.352, g.25201.CDS.299, g.25201.CDS.949, g.25201.CDS.50, g.25201.CDS.1787, g.25201.CDS.323, g.25201.CDS.2020, g.25201.CDS.885, g.25201.CDS.2655, g.25201.CDS.2346, g.25201.CDS.2237, g.25201.CDS.2593, g.25201.CDS.2286, g.25201.CDS.909, g.25201.CDS.1826, g.25201.CDS.428, g.25201.CDS.587, g.25201.CDS.1450, g.25201.CDS.862, g.25201.CDS.1637, g.25201.CDS.2410